Galactose metabolism in Bacteroidales bacterium UBA3834
Subsystem of 1950527.0 (lanl/friendlyNets), a genome-scale metabolic model of Bacteroidales bacterium UBA3834. It holds 7 reactions and 8 genes.
The model file names no subsystems; reactions are grouped by the subsystem or pathway that their identifiers have in BiGG, VMH, KEGG or MetaCyc, so a group may be only a fragment of its pathway.

1. ATP:D-tagatose-6-phosphate 1-phosphotransferase, EC 2.7.1.11, 2.7.1.144, 2.7.1.56
   D-Tagatose 6-phosphate + ATP -> D-Tagatose 1,6-biphosphate + ADP + H+  (cytosol)
   Genes: MDA3823722.1 or MDA3821417.1 or MDA3822058.1

2. UDPglucose 4-epimerase, EC 5.1.3.2
   UDP-glucose <-> UDP-galactose  (cytosol)
   Genes: MDA3821081.1

3. a-galactosidase (stachyose), EC 3.2.1.22
   Stachyose + H2O -> Galactose + Melitose  (cytosol)
   Genes: MDA3821156.1 or MDA3821347.1

4. melibiose galactohydrolase, EC 3.2.1.22
   Melibiose + H2O <-> D-Glucose + Galactose  (cytosol)
   Genes: MDA3821156.1 or MDA3821347.1

5. ATP:D-galactose 1-phosphotransferase, EC 2.7.1.6
   ATP + Galactose -> D-Galactose 1-phosphate + ADP + H+  (cytosol)
   Genes: MDA3823677.1 or MDA3823333.1

6. Raffinose galactohydrolase, EC 3.2.1.22
   Melitose + H2O -> Sucrose + Galactose  (cytosol)
   Genes: MDA3821156.1 or MDA3821347.1

7. rxn03838, EC 3.2.1.22
   Manninotriose + H2O -> Galactose + Melibiose  (cytosol)
   Genes: MDA3821156.1 or MDA3821347.1

Genes: MDA3823722.1, MDA3821417.1, MDA3822058.1, MDA3821081.1, MDA3821156.1, MDA3821347.1, MDA3823677.1, MDA3823333.1